The Consensus Genome-Scale Metabolic Model of Yeast (hongzhonglu/digital_cell_course): Arginine biosynthesis
Organism: Saccharomyces cerevisiae S288C
8 reactions and 7 genes.

- ATP + N-acetyl-L-glutamate → ADP + N-acetyl-L-gamma-glutamyl phosphate in the mitochondrion. acetylglutamate kinase (EC 1.2.1.38, 2.7.2.8), encoded by ARG56 [YER069W]. KEGG R02649; MetaNetX MNXR95256.
- H+ + N-acetyl-L-gamma-glutamyl phosphate + NADPH → 2-acetamido-5-oxopentanoate + NADP(+) + phosphate in the mitochondrion. N-acetyl-g-glutamyl-phosphate reductase (EC 1.2.1.38, 2.7.2.8), encoded by ARG56 [YER069W]. KEGG R03443; MetaNetX MNXR95530.
- 2-acetamido-5-oxopentanoate + L-glutamate → 2-oxoglutarate + N(2)-acetyl-L-ornithine in the mitochondrion. acteylornithine transaminase (EC 2.6.1.11), encoded by ARG8 [YOL140W]. KEGG R02283; MetaNetX MNXR95388.
- L-glutamate + N(2)-acetyl-L-ornithine → N-acetyl-L-glutamate + ornithine in the mitochondrion. ornithine transacetylase (EC 2.3.1.1, 2.3.1.35), encoded by ARG7 [YMR062C]. KEGG R02282; MetaNetX MNXR102221.
- H2O + L-arginine → ornithine + urea in the cytoplasm. arginase (EC 3.5.3.1), encoded by CAR1 [YPL111W]. KEGG R00551; MetaNetX MNXR95945.
- carbamoyl phosphate + ornithine → H+ + L-citrulline + phosphate in the cytoplasm. ornithine carbamoyltransferase (EC 2.1.3.3), encoded by ARG3 [YJL088W]. KEGG R01398; MetaNetX MNXR102137.
- ATP + L-aspartate + L-citrulline ⇌ (N(omega)-L-arginino)succinic acid + AMP + diphosphate + H+ in the cytoplasm. argininosuccinate synthase (EC 6.3.4.5), encoded by ARG1 [YOL058W]. PMID 35347. KEGG R01954; MetaNetX MNXR138060. MetaNetX ID curated (PR #220)
- (N(omega)-L-arginino)succinic acid ⇌ fumarate + L-arginine in the cytoplasm. argininosuccinate lyase (EC 4.3.2.1), encoded by ARG4 [YHR018C]. KEGG R01086; MetaNetX MNXR138059. MetaNetX ID curated (PR #220)

Genes: ARG56, ARG8, CAR1, ARG4, ARG1, ARG3, ARG7